Nostoc-punctiforme (paromita98/RECONSTRUCTION-OF-GENOME-SCALE-METABOLIC-MODEL): Fe(II) oxidation
Organism: Nostoc punctiforme
4 reactions and 14 genes.

1. Ferrocytochrome-c:oxygen oxidoreductase, EC 1.9.3.1
   4 H+ + O2 + 4 Cytochrome c2+ → 2 H2O + 4 Cytochrome c3+  (cytosol)
   Genes: (NC_010628_1_2200826_2199153 or NC_010628_1_423077_424759 or NC_010628_1_4443462_4441804 or NC_010628_1_6835194_6836933) and (NC_010628_1_421932_422918 or NC_010628_1_6834041_6835123) and (NC_010628_1_4441576_4440992 or NC_010628_1_6837212_6837706)

2. quinone reductase, EC 1.6.5.2
   H+ + NADH + Menaquinone 7 → NAD + mql7  (cytosol)

3. NADH:ubiquinone oxidoreductase, EC 1.6.5.9
   H+ + NADH + Q → NAD + QH2  (cytosol)
   Genes: (NC_010628_1_1128334_1126964 or NC_010628_1_4643707_4644846 or NC_010628_1_5376221_5375019 or NC_010628_1_629918_628677 or NC_010628_1_7651240_7649744) and NC_010628_1_6940898_6939987

4. quinone reductase, EC 1.6.5.2
   H+ + NADH + 2-Demethylmenaquinone 8 → NAD + 2-Demethylmenaquinol 8  (cytosol)